39485.0 (lanl/friendlyNets): glycine biosynthesis II
Organism: Lachnospira eligens
3 reactions.
The model file names no subsystems; reactions are grouped by the subsystem or pathway that their identifiers have in BiGG, VMH, KEGG or MetaCyc, so a group may be only a fragment of its pathway.

1. RXN-8629 (rxn25042_c0), EC 1.8.1.4
   DIHYDROLIPOYL-GCVH + NAD => PROTEIN-LIPOYLLYSINE + NADH + H+  (cytosol)

2. glycine:H-protein-lipoyllysine oxidoreductase (decarboxylating, acceptor-amino-methylating) (rxn19764_c0), EC 1.4.4.2
   Glycine + H+ + PROTEIN-LIPOYLLYSINE => CO2 + AMINOMETHYLDIHYDROLIPOYL-GCVH  (cytosol)

3. [protein]-8-S-aminomethyldihydrolipoyllysine:tetrahydrofolate aminomethyltransferase (ammonia-forming) (rxn19766_c0), EC 2.1.2.10
   AMINOMETHYLDIHYDROLIPOYL-GCVH + Tetrahydrofolate => NH3 + 5-10-Methylenetetrahydrofolate + DIHYDROLIPOYL-GCVH  (cytosol)